N-glycan metabolism in Homo sapiens
Subsystem of recon3d_qflux_pre190612 (kemplab/FBA-pipeline), a genome-scale metabolic model of Homo sapiens. It holds 16 reactions and 17 genes.

1. (2E, 6E)-Farnesyl Diphosphate Synthase (HMR_1532), EC 2.5.1.10
   Diphosphate + Trans,Trans,Cis-Geranylgeranyl Diphosphate ⇌ Farnesyl Diphosphate + Dimethylallyl Diphosphate  (cytosol)
   Genes: (FDPS) or (GGPS1)

2. HMR 7255 (HMR_7255)
   20 H+ + Dehydrodolichol Diphosphate, Human Liver Homolog → Dolichol Diphosphate, Human Liver Homolog  (cytosol)

3. Dolichyl-Diphosphate Phosphohydrolase (HMR_7256), EC 3.6.1.43
   H2O + 0.1 Dolichol Diphosphate, Human Liver Homolog → H+ + Orthophosphate + 0.1 Dolichyl Phosphate  (cytosol)
   Genes: DOLPP1

4. GDPmannose:Dolichyl-Phosphate O-Beta-D-Mannosyltransferase (HMR_7271), EC 2.4.1.83
   Guanosine-Diphosphate-Alpha-D-Mannose + Dolichyl Phosphate → GDP + Dolichyl Phosphate D-Mannose, Human Liver Homolog  (cytosol)
   Genes: (DPM3) or (DPM1) or (DPM2)

5. HMR_7265, EC 2.4.1.141
   Uridine-5'-Diphosphate-N-Acetyl-Alpha-D-Glucosamine + N-Acetyl-D-Glucosaminyldiphosphodolichol, Human Liver Homolog → Uridine Diphosphate + N,N-Diacetylchitobiosyldiphosphodolichol, Human Liver Homolog  (cytosol)
   Genes: (ALG14) or (ALG13)

6. GDP-Man:Man2GlcNac2-Pp-Dolichol Alpha-1, 6-Mannosyltransferase (HMR_7268), EC 2.4.1.257
   Guanosine-Diphosphate-Alpha-D-Mannose + Alpha-D-Mannosyl-Beta-D-Mannosyl-Diacylchitobiosyldiphosphodolichol, Human Liver Homolog → GDP + (GlcNAc)2 (Man)3 (PP-Dol)1  (cytosol)
   Genes: ALG2

7. GDP-Mannose:Glycolipid 1, 2-Alpha-D-Mannosyltransferase (HMR_7269), EC 2.4.1.131
   Guanosine-Diphosphate-Alpha-D-Mannose + (GlcNAc)2 (Man)3 (PP-Dol)1 → GDP + (GlcNAc)2 (Man)4 (PP-Dol)1  (cytosol)
   Genes: ALG11

8. GDP-Mannose:Glycolipid 1, 2-Alpha-D-Mannosyltransferase (HMR_7270), EC 2.4.1.131
   Guanosine-Diphosphate-Alpha-D-Mannose + (GlcNAc)2 (Man)4 (PP-Dol)1 → GDP + (Alpha-D-Mannosyl)4-Beta-D-Mannosyl-Diacetylchitobiosyldiphosphodolichol, Human Liver Homolog  (cytosol)
   Genes: ALG11

9. Dolichyl-P-Man:Man5GlcNac2-Pp-Dolichol Alpha-1, 3-Mannosyltransferase (HMR_7274), EC 2.4.1.258
   Dolichyl Phosphate D-Mannose, Human Liver Homolog + (Alpha-D-Mannosyl)4-Beta-D-Mannosyl-Diacetylchitobiosyldiphosphodolichol, Human Liver Homolog → Dolichyl Phosphate + (GlcNAc)2 (Man)6 (PP-Dol)1  (endoplasmic reticulum)
   Genes: ALG3

10. Dolichyl-P-Man:Man6GlcNac2-Pp-Dolichol Alpha-1, 2-Mannosyltransferase (HMR_7275), EC 2.4.1.259
   Dolichyl Phosphate D-Mannose, Human Liver Homolog + (GlcNAc)2 (Man)6 (PP-Dol)1 → Dolichyl Phosphate + (GlcNAc)2 (Man)7 (PP-Dol)1  (endoplasmic reticulum)
   Genes: ALG9

11. Dolichyl-P-Man:Man7GlcNac2-Pp-Dolichol Alpha-1, 6-Mannosyltransferase (HMR_7276), EC 2.4.1.260
   Dolichyl Phosphate D-Mannose, Human Liver Homolog + (GlcNAc)2 (Man)7 (PP-Dol)1 → Dolichyl Phosphate + (GlcNAc)2 (Man)8 (PP-Dol)1  (endoplasmic reticulum)
   Genes: ALG12

12. Dolichyl-P-Man:Man8GlcNac2-Pp-Dolichol Alpha-1, 2-Mannosyltransferase (HMR_7277), EC 2.4.1.261
   Dolichyl Phosphate D-Mannose, Human Liver Homolog + (GlcNAc)2 (Man)8 (PP-Dol)1 → Dolichyl Phosphate + (GlcNAc)2 (Man)9 (PP-Dol)1  (endoplasmic reticulum)
   Genes: ALG9

13. Dolichyl-P-Glc:Man9GlcNac2-Pp-Dolichol Alpha-1, 3-Glucosyltransferase (HMR_7279), EC 2.4.1.267
   Dolichyl Beta-D-Glucosyl Phosphate, Human Liver Homolog + (GlcNAc)2 (Man)9 (PP-Dol)1 → Dolichyl Phosphate + Alpha-D-Glucosyl-(Alpha-D-Mannosyl)8-Beta-D-Mannosyl-Diacetylchitobiosyldiphosphodolichol, Human Liver Homolog  (endoplasmic reticulum)
   Genes: ALG6

14. UDPglucose:Dolichyl-Phosphate Beta-D-Glucosyltransferase (HMR_7278), EC 2.4.1.117
   0.1 Dolichyl Phosphate + Uridine-5'-Diphosphate-Glucose → 0.1 Dolichyl Beta-D-Glucosyl Phosphate, Human Liver Homolog + Uridine Diphosphate  (endoplasmic reticulum)
   Genes: ALG5

15. HMR 7328 (HMR_7328), EC 2.4.1.155
   Uridine-5'-Diphosphate-N-Acetyl-Alpha-D-Glucosamine + ((N-Acetyl-D-Glucosaminyl)5-(Alpha-D-Mannosyl)2-Beta-D-Mannosyl-Diacetylchitobiosyl)-L-Asparagine (Protein) → H+ + Uridine Diphosphate + (GlcNAc)6 (Man)3 (Asn)1  (Golgi apparatus)
   Genes: MGAT5

16. Alpha-1, 6-Mannosyl-Glycoprotein 4-Beta-N-Acetylglucosaminyltransferase (HMR_7329), EC 2.4.1.201
   Uridine-5'-Diphosphate-N-Acetyl-Alpha-D-Glucosamine + (GlcNAc)6 (Man)3 (Asn)1 → H+ + Uridine Diphosphate + (GlcNAc)7 (Man)3 (Asn)1  (Golgi apparatus)
   Genes: MGAT4C